One subsystem of Roseburia hominis A2-183 (liaochen1988/DFdynamics), a genome-scale metabolic model of Roseburia hominis: 8 reactions and 3 genes.
The model file names no subsystems; reactions are grouped by the subsystem or pathway that their identifiers have in BiGG, VMH, KEGG or MetaCyc, so a group may be only a fragment of its pathway.

- Fumarate + Ubiquinol-8 => Ubiquinone-8 + Succinate in the cytoplasm. fumarate reductase (EC 1.3.99.1), no gene assigned.
- (R)-lactate + Ubiquinone-8 => pyruvate + Ubiquinol-8 in the cytoplasm. D-lactate dehydrogenase (EC 1.1.2.4), encoded by g.26995.CDS.2620.
- (S)-lactate + Ubiquinone-8 => pyruvate + Ubiquinol-8 in the cytoplasm. L-Lactate dehydrogenase (ubiquinone) (EC 1.1.2.3), encoded by g.26995.CDS.3226.
- (S)-lactate + Menaquinone 8 => Menaquinol 8 + pyruvate in the cytoplasm. L-Lactate dehydrogenase (menaquinone) (EC 1.1.2.3), encoded by g.26995.CDS.3226.
- ATP [cytoplasm] + calcium(2+) [extracellular] + Water [cytoplasm] => ADP [cytoplasm] + calcium(2+) [cytoplasm] + proton [cytoplasm] + hydrogenphosphate [cytoplasm]. calcium transport via ABC system (EC 3.6.3, 3.6.3.8), no gene assigned.
- proton + Menaquinone 8 + Nicotinamide adenine dinucleotide - reduced => Menaquinol 8 + Nicotinamide adenine dinucleotide in the cytoplasm. NADH dehydrogenase (menaquinone-8 & 0 protons) (EC 1.6.5.3), encoded by 622312.4.peg.2440.
- proton + Nicotinamide adenine dinucleotide - reduced + Ubiquinone-8 => Nicotinamide adenine dinucleotide + Ubiquinol-8 in the cytoplasm. NADH dehydrogenase (ubiquinone-8 ) (EC 1.6.5.3), encoded by 622312.4.peg.2440.
- 2-Demethylmenaquinone 8 + proton + Nicotinamide adenine dinucleotide - reduced => 2-Demethylmenaquinol 8 + Nicotinamide adenine dinucleotide in the cytoplasm. NADH dehydrogenase (demethylmenaquinone-8 & 0 protons) (EC 1.6.5.3), encoded by 622312.4.peg.2440.

Subsystem: Oxidative Phosphorylation